ecModel_batch (SysBioChalmers/workshops): Reactions with no subsystem (part 11 of 20)
Organism: Saccharomyces cerevisiae S288C
4168 reactions and 1104 genes.

reaction | equation | compartment | EC | gene rule | PMID
r_3219No1: PI 3,5-P2 phosphatase (1-18:1, 2-16:1), vacuolar membrane (No1) | H2O [vacuolar membrane] + 1-phosphatidyl-1D-myo-inositol 3,5-bisphosphate (1-18:1, 2-16:1) [vacuolar membrane] + 3.3347e-07 prot_P42837 [cytoplasm] + 3.3347e-07 prot_Q06708 [cytoplasm] => phosphate [vacuolar membrane] + 1-phosphatidyl-1D-myo-inositol 3-phosphate (1-18:1, 2-16:1) [vacuolar membrane] | several | - | VAC14 and FIG4 | -
r_3864: 1-phosphatidyl-1D-myo-inositol 3-phosphate (1-18:1, 2-16:1) transport, vacuolar membrane-ER membrane | 1-phosphatidyl-1D-myo-inositol 3-phosphate (1-18:1, 2-16:1) [vacuolar membrane] => 1-phosphatidyl-1D-myo-inositol 3-phosphate (1-18:1, 2-16:1) [endoplasmic reticulum membrane] | several | - | - | -
r_3864_REV: 1-phosphatidyl-1D-myo-inositol 3-phosphate (1-18:1, 2-16:1) transport, vacuolar membrane-ER membrane (reversible) | 1-phosphatidyl-1D-myo-inositol 3-phosphate (1-18:1, 2-16:1) [endoplasmic reticulum membrane] => 1-phosphatidyl-1D-myo-inositol 3-phosphate (1-18:1, 2-16:1) [vacuolar membrane] | several | - | - | -
r_3944: 1-phosphatidyl-1D-myo-inositol 3-phosphate (1-18:1, 2-16:1) transport, vacuolar membrane-Golgi membrane | 1-phosphatidyl-1D-myo-inositol 3-phosphate (1-18:1, 2-16:1) [vacuolar membrane] => 1-phosphatidyl-1D-myo-inositol 3-phosphate (1-18:1, 2-16:1) [Golgi membrane] | several | - | - | -
r_3944_REV: 1-phosphatidyl-1D-myo-inositol 3-phosphate (1-18:1, 2-16:1) transport, vacuolar membrane-Golgi membrane (reversible) | 1-phosphatidyl-1D-myo-inositol 3-phosphate (1-18:1, 2-16:1) [Golgi membrane] => 1-phosphatidyl-1D-myo-inositol 3-phosphate (1-18:1, 2-16:1) [vacuolar membrane] | several | - | - | -
r_3220No1: PI 3,5-P2 phosphatase (1-16:0, 2-18:1), vacuolar membrane (No1) | H2O [vacuolar membrane] + 1-phosphatidyl-1D-myo-inositol 3,5-bisphosphate (1-16:0, 2-18:1) [vacuolar membrane] + 3.3347e-07 prot_P42837 [cytoplasm] + 3.3347e-07 prot_Q06708 [cytoplasm] => phosphate [vacuolar membrane] + 1-phosphatidyl-1D-myo-inositol 3-phosphate (1-16:0, 2-18:1) [vacuolar membrane] | several | - | VAC14 and FIG4 | -
r_3865: 1-phosphatidyl-1D-myo-inositol 3-phosphate (1-16:0, 2-18:1) transport, vacuolar membrane-ER membrane | 1-phosphatidyl-1D-myo-inositol 3-phosphate (1-16:0, 2-18:1) [vacuolar membrane] => 1-phosphatidyl-1D-myo-inositol 3-phosphate (1-16:0, 2-18:1) [endoplasmic reticulum membrane] | several | - | - | -
r_3865_REV: 1-phosphatidyl-1D-myo-inositol 3-phosphate (1-16:0, 2-18:1) transport, vacuolar membrane-ER membrane (reversible) | 1-phosphatidyl-1D-myo-inositol 3-phosphate (1-16:0, 2-18:1) [endoplasmic reticulum membrane] => 1-phosphatidyl-1D-myo-inositol 3-phosphate (1-16:0, 2-18:1) [vacuolar membrane] | several | - | - | -
r_3945: 1-phosphatidyl-1D-myo-inositol 3-phosphate (1-16:0, 2-18:1) transport, vacuolar membrane-Golgi membrane | 1-phosphatidyl-1D-myo-inositol 3-phosphate (1-16:0, 2-18:1) [vacuolar membrane] => 1-phosphatidyl-1D-myo-inositol 3-phosphate (1-16:0, 2-18:1) [Golgi membrane] | several | - | - | -
r_3945_REV: 1-phosphatidyl-1D-myo-inositol 3-phosphate (1-16:0, 2-18:1) transport, vacuolar membrane-Golgi membrane (reversible) | 1-phosphatidyl-1D-myo-inositol 3-phosphate (1-16:0, 2-18:1) [Golgi membrane] => 1-phosphatidyl-1D-myo-inositol 3-phosphate (1-16:0, 2-18:1) [vacuolar membrane] | several | - | - | -
r_3221No1: PI 3,5-P2 phosphatase (1-16:1, 2-18:1), vacuolar membrane (No1) | H2O [vacuolar membrane] + 1-phosphatidyl-1D-myo-inositol 3,5-bisphosphate (1-16:1, 2-18:1) [vacuolar membrane] + 3.3347e-07 prot_P42837 [cytoplasm] + 3.3347e-07 prot_Q06708 [cytoplasm] => phosphate [vacuolar membrane] + 1-phosphatidyl-1D-myo-inositol 3-phosphate (1-16:1, 2-18:1) [vacuolar membrane] | several | - | VAC14 and FIG4 | -
r_3866: 1-phosphatidyl-1D-myo-inositol 3-phosphate (1-16:1, 2-18:1) transport, vacuolar membrane-ER membrane | 1-phosphatidyl-1D-myo-inositol 3-phosphate (1-16:1, 2-18:1) [vacuolar membrane] => 1-phosphatidyl-1D-myo-inositol 3-phosphate (1-16:1, 2-18:1) [endoplasmic reticulum membrane] | several | - | - | -
r_3866_REV: 1-phosphatidyl-1D-myo-inositol 3-phosphate (1-16:1, 2-18:1) transport, vacuolar membrane-ER membrane (reversible) | 1-phosphatidyl-1D-myo-inositol 3-phosphate (1-16:1, 2-18:1) [endoplasmic reticulum membrane] => 1-phosphatidyl-1D-myo-inositol 3-phosphate (1-16:1, 2-18:1) [vacuolar membrane] | several | - | - | -
r_3946: 1-phosphatidyl-1D-myo-inositol 3-phosphate (1-16:1, 2-18:1) transport, vacuolar membrane-Golgi membrane | 1-phosphatidyl-1D-myo-inositol 3-phosphate (1-16:1, 2-18:1) [vacuolar membrane] => 1-phosphatidyl-1D-myo-inositol 3-phosphate (1-16:1, 2-18:1) [Golgi membrane] | several | - | - | -
r_3946_REV: 1-phosphatidyl-1D-myo-inositol 3-phosphate (1-16:1, 2-18:1) transport, vacuolar membrane-Golgi membrane (reversible) | 1-phosphatidyl-1D-myo-inositol 3-phosphate (1-16:1, 2-18:1) [Golgi membrane] => 1-phosphatidyl-1D-myo-inositol 3-phosphate (1-16:1, 2-18:1) [vacuolar membrane] | several | - | - | -
r_3222No1: PI 3,5-P2 phosphatase (1-18:0, 2-18:1), vacuolar membrane (No1) | H2O [vacuolar membrane] + 1-phosphatidyl-1D-myo-inositol 3,5-bisphosphate (1-18:0, 2-18:1) [vacuolar membrane] + 3.3347e-07 prot_P42837 [cytoplasm] + 3.3347e-07 prot_Q06708 [cytoplasm] => phosphate [vacuolar membrane] + 1-phosphatidyl-1D-myo-inositol 3-phosphate (1-18:0, 2-18:1) [vacuolar membrane] | several | - | VAC14 and FIG4 | -
r_3867: 1-phosphatidyl-1D-myo-inositol 3-phosphate (1-18:0, 2-18:1) transport, vacuolar membrane-ER membrane | 1-phosphatidyl-1D-myo-inositol 3-phosphate (1-18:0, 2-18:1) [vacuolar membrane] => 1-phosphatidyl-1D-myo-inositol 3-phosphate (1-18:0, 2-18:1) [endoplasmic reticulum membrane] | several | - | - | -
r_3867_REV: 1-phosphatidyl-1D-myo-inositol 3-phosphate (1-18:0, 2-18:1) transport, vacuolar membrane-ER membrane (reversible) | 1-phosphatidyl-1D-myo-inositol 3-phosphate (1-18:0, 2-18:1) [endoplasmic reticulum membrane] => 1-phosphatidyl-1D-myo-inositol 3-phosphate (1-18:0, 2-18:1) [vacuolar membrane] | several | - | - | -
r_3947: 1-phosphatidyl-1D-myo-inositol 3-phosphate (1-18:0, 2-18:1) transport, vacuolar membrane-Golgi membrane | 1-phosphatidyl-1D-myo-inositol 3-phosphate (1-18:0, 2-18:1) [vacuolar membrane] => 1-phosphatidyl-1D-myo-inositol 3-phosphate (1-18:0, 2-18:1) [Golgi membrane] | several | - | - | -
r_3947_REV: 1-phosphatidyl-1D-myo-inositol 3-phosphate (1-18:0, 2-18:1) transport, vacuolar membrane-Golgi membrane (reversible) | 1-phosphatidyl-1D-myo-inositol 3-phosphate (1-18:0, 2-18:1) [Golgi membrane] => 1-phosphatidyl-1D-myo-inositol 3-phosphate (1-18:0, 2-18:1) [vacuolar membrane] | several | - | - | -
r_3223No1: PI 3,5-P2 phosphatase (1-18:1, 2-18:1), vacuolar membrane (No1) | H2O [vacuolar membrane] + 1-phosphatidyl-1D-myo-inositol 3,5-bisphosphate (1-18:1, 2-18:1) [vacuolar membrane] + 3.3347e-07 prot_P42837 [cytoplasm] + 3.3347e-07 prot_Q06708 [cytoplasm] => phosphate [vacuolar membrane] + 1-phosphatidyl-1D-myo-inositol 3-phosphate (1-18:1, 2-18:1) [vacuolar membrane] | several | - | VAC14 and FIG4 | -
r_3868: 1-phosphatidyl-1D-myo-inositol 3-phosphate (1-18:1, 2-18:1) transport, vacuolar membrane-ER membrane | 1-phosphatidyl-1D-myo-inositol 3-phosphate (1-18:1, 2-18:1) [vacuolar membrane] => 1-phosphatidyl-1D-myo-inositol 3-phosphate (1-18:1, 2-18:1) [endoplasmic reticulum membrane] | several | - | - | -
r_3868_REV: 1-phosphatidyl-1D-myo-inositol 3-phosphate (1-18:1, 2-18:1) transport, vacuolar membrane-ER membrane (reversible) | 1-phosphatidyl-1D-myo-inositol 3-phosphate (1-18:1, 2-18:1) [endoplasmic reticulum membrane] => 1-phosphatidyl-1D-myo-inositol 3-phosphate (1-18:1, 2-18:1) [vacuolar membrane] | several | - | - | -
r_3948: 1-phosphatidyl-1D-myo-inositol 3-phosphate (1-18:1, 2-18:1) transport, vacuolar membrane-Golgi membrane | 1-phosphatidyl-1D-myo-inositol 3-phosphate (1-18:1, 2-18:1) [vacuolar membrane] => 1-phosphatidyl-1D-myo-inositol 3-phosphate (1-18:1, 2-18:1) [Golgi membrane] | several | - | - | -
r_3948_REV: 1-phosphatidyl-1D-myo-inositol 3-phosphate (1-18:1, 2-18:1) transport, vacuolar membrane-Golgi membrane (reversible) | 1-phosphatidyl-1D-myo-inositol 3-phosphate (1-18:1, 2-18:1) [Golgi membrane] => 1-phosphatidyl-1D-myo-inositol 3-phosphate (1-18:1, 2-18:1) [vacuolar membrane] | several | - | - | -
draw_prot_P42884 | 41.9906 prot_pool => prot_P42884 | cytoplasm | - | AAD14 | -
draw_prot_P42941 | 34.2068 prot_pool => prot_P42941 | cytoplasm | - | SER2 | -
draw_prot_P42951 | 70.2161 prot_pool => prot_P42951 | cytoplasm | - | LSB6 | -
draw_prot_P43123 | 53.4754 prot_pool => prot_P43123 | cytoplasm | - | QRI1 | -
draw_prot_P43544 | 25.1316 prot_pool => prot_P43544 | cytoplasm | - | SNO3 | -
draw_prot_P43545 | 32.0187 prot_pool => prot_P43545 | cytoplasm | - | SNZ3 | -
draw_prot_P43550 | 62.134 prot_pool => prot_P43550 | cytoplasm | - | DAK2 | -
draw_prot_P43567 | 41.9068 prot_pool => prot_P43567 | cytoplasm | - | AGX1 | -
draw_prot_P43577 | 18.1346 prot_pool => prot_P43577 | cytoplasm | - | GNA1 | -
draw_prot_P43616 | 52.8709 prot_pool => prot_P43616 | cytoplasm | - | DUG1 | -
draw_prot_P43619 | 32.3646 prot_pool => prot_P43619 | cytoplasm | - | BNA6 | -
draw_prot_P43623 | 36.9711 prot_pool => prot_P43623 | cytoplasm | - | IRC7 | -
draw_prot_P43635 | 53.8107 prot_pool => prot_P43635 | cytoplasm | - | CIT3 | -
draw_prot_P43636 | 58.0463 prot_pool => prot_P43636 | cytoplasm | - | ALG2 | -
draw_prot_P46151 | 73.9409 prot_pool => prot_P46151 | cytoplasm | - | MET12 | -
draw_prot_P46367 | 56.7229 prot_pool => prot_P46367 | cytoplasm | - | ALD4 | -
draw_prot_P46655 | 80.8419 prot_pool => prot_P46655 | cytoplasm | - | GUS1 | -
draw_prot_P46681 | 59.2677 prot_pool => prot_P46681 | cytoplasm | - | DLD2 | -
draw_prot_P46961 | 32.577 prot_pool => prot_P46961 | cytoplasm | - | GPI2 | -
draw_prot_P46969 | 25.9669 prot_pool => prot_P46969 | cytoplasm | - | RPE1 | -
draw_prot_P46971 | 87.9652 prot_pool => prot_P46971 | cytoplasm | - | PMT4 | -
draw_prot_P46995 | 84.4604 prot_pool => prot_P46995 | cytoplasm | - | SET2 | -
draw_prot_P47011 | 44.5455 prot_pool => prot_P47011 | cytoplasm | - | GLG2 | -
draw_prot_P47013 | 47.3713 prot_pool => prot_P47013 | cytoplasm | - | LCB3 | -
draw_prot_P47016 | 34.6927 prot_pool => prot_P47016 | cytoplasm | - | NIT2 | -
draw_prot_P47026 | 55.4657 prot_pool => prot_P47026 | cytoplasm | - | GWT1 | -
draw_prot_P47039 | 50.0817 prot_pool => prot_P47039 | cytoplasm | - | BNA3 | -
draw_prot_P47051 | 47.0028 prot_pool => prot_P47051 | cytoplasm | - | AIM22 | -
r_4256No1: Putative lipoate-protein ligase A (EC 6.3.1.20) (Altered inheritance rate of mitochondria protein 22) (No1) | ATP + H+ + (R)-Lipoate + 0.0020886 prot_P47051 => diphosphate + Lipoyl-AMP | cytoplasm | - | AIM22 | -
r_4258No1: [lipoyl-carrier protein]-L-lysine:lipoate ligase (AMP-forming) (No1) | ATP + (R)-Lipoate + Apoprotein + 0.0020886 prot_P47051 => AMP + diphosphate + Protein N6-(lipoyl)lysine | cytoplasm | - | AIM22 | -
draw_prot_P47052 | 69.3818 prot_pool => prot_P47052 | cytoplasm | - | SDH9 | -
draw_prot_P47081 | 14.0769 prot_pool => prot_P47081 | cytoplasm | - | COX16 | -
draw_prot_P47088 | 47.1657 prot_pool => prot_P47088 | cytoplasm | - | GPI14 | -
draw_prot_P47095 | 27.4266 prot_pool => prot_P47095 | cytoplasm | - | MDE1 | -
r_0086No1: 5-methylthio-5-deoxy-D-ribulose 1-phosphate dehydratase (No1) | S-methyl-5-thio-D-ribulose 1-phosphate + 1.6835e-05 prot_P47095 => 5-(methylsulfanyl)-2,3-dioxopentyl phosphate + H2O | cytoplasm | - | MDE1 | -
draw_prot_P47096 | 20.2347 prot_pool => prot_P47096 | cytoplasm | - | BNA1 | -
draw_prot_P47119 | 22.0927 prot_pool => prot_P47119 | cytoplasm | - | HAM1 | -
r_4265No1: nucleoside-triphosphate diphosphohydrolase (No1) | H2O + ribonucleoside 5'-triphosphate + 6.1866e-07 prot_P47119 => diphosphate + H+ + ribonucleoside 5'-phosphate | cytoplasm | - | HAM1 | -
r_4268No1: dTTP diphosphohydrolase (No1) | dTTP + H2O + 6.4599e-06 prot_P47119 => diphosphate + dTMP + H+ | cytoplasm | - | HAM1 | -
r_1617: 5'-nucleotidase (dTMP) | dTMP + H2O => phosphate + thymidine | cytoplasm | - | - | -
r_2074: thymidine kinase (ATP:thymidine) | ATP + thymidine => ADP + dTMP + H+ | cytoplasm | - | - | -
r_2075_REV: thymidine transport (reversible) | thymidine [cytoplasm] => thymidine [extracellular] | several | - | - | -
r_2075: thymidine transport | thymidine [extracellular] => thymidine [cytoplasm] | several | - | - | -
r_4269No1: Inosine triphosphate pyrophosphatase (ITPase) (Inosine triphosphatase) (EC 3.6.1.9) (Hydroxylaminopurine sensitivity protein 1) (Non-canonical purine NTP pyrophosphatase) (Non-standard purine NTP pyrophosphatase) (Nucleoside-triphosphate diphosphatase) (Nucleoside-triphosphate pyrophosphatase) (NTPase) (No1) | H2O + 2'-deoxyribonucleoside 5'-triphosphate + 6.1866e-07 prot_P47119 => diphosphate + H+ + 2'-deoxyribonucleoside 5'-phosphate | cytoplasm | - | HAM1 | -
r_4269_REVNo1: Inosine triphosphate pyrophosphatase (ITPase) (Inosine triphosphatase) (EC 3.6.1.9) (Hydroxylaminopurine sensitivity protein 1) (Non-canonical purine NTP pyrophosphatase) (Non-standard purine NTP pyrophosphatase) (Nucleoside-triphosphate diphosphatase) (Nucleoside-triphosphate pyrophosphatase) (NTPase) (reversible) (No1) | diphosphate + H+ + 2'-deoxyribonucleoside 5'-phosphate + 3.5162e-06 prot_P47119 => H2O + 2'-deoxyribonucleoside 5'-triphosphate | cytoplasm | - | HAM1 | -
draw_prot_P47125 | 50.7749 prot_pool => prot_P47125 | cytoplasm | - | BNA2 | -
draw_prot_P47143 | 36.3719 prot_pool => prot_P47143 | cytoplasm | - | ADO1 | -
draw_prot_P47147 | 80.1508 prot_pool => prot_P47147 | cytoplasm | - | YMR1 | -
draw_prot_P47164 | 72.3496 prot_pool => prot_P47164 | cytoplasm | - | STR2 | -
draw_prot_P47165 | 23.671 prot_pool => prot_P47165 | cytoplasm | - | XPT1 | -
r_1091No1: xanthine phosphoribosyltransferase (No1) | 9H-xanthine + PRPP + 9.5785e-05 prot_P47165 => diphosphate + xanthosine-5-phosphate | cytoplasm | - | XPT1 | -
r_1620: 5'-nucleotidase (XMP) | H2O + xanthosine-5-phosphate => phosphate + xanthosine | cytoplasm | - | - | -
draw_prot_P47169 | 161.217 prot_pool => prot_P47169 | cytoplasm | - | MET5 | -
draw_prot_P47176 | 41.6242 prot_pool => prot_P47176 | cytoplasm | - | BAT2 | -
draw_prot_P47177 | 45.1585 prot_pool => prot_P47177 | cytoplasm | - | YJR149W | -
draw_prot_P47180 | 37.2864 prot_pool => prot_P47180 | cytoplasm | - | PGU1 | -
draw_prot_P47182 | 32.57 prot_pool => prot_P47182 | cytoplasm | - | AAD10 | -
draw_prot_P47190 | 86.3218 prot_pool => prot_P47190 | cytoplasm | - | PMT3 | -
draw_prot_P47771 | 55.1872 prot_pool => prot_P47771 | cytoplasm | - | ALD2 | -
draw_prot_P47912 | 77.2661 prot_pool => prot_P47912 | cytoplasm | - | FAA4 | -
draw_prot_P48015 | 44.4685 prot_pool => prot_P48015 | cytoplasm | - | GCV1 | -
draw_prot_P48016 | 136.919 prot_pool => prot_P48016 | cytoplasm | - | ATH1 | -
draw_prot_P48239 | 41.3 prot_pool => prot_P48239 | cytoplasm | - | GTO1 | -
r_4207No1: Glutathione S-transferase omega-like 2 (EC 2.5.1.18) (Extracellular mutant protein 4) (Glutathione-dependent dehydroascorbate reductase) (EC 1.8.5.1) (No1) | RX [peroxisome] + glutathione [peroxisome] + 2.7825e-09 prot_P48239 [cytoplasm] => HX [peroxisome] + R-S-glutathione [peroxisome] | several | - | GTO1 | -
r_4207_REVNo1: Glutathione S-transferase omega-like 2 (EC 2.5.1.18) (Extracellular mutant protein 4) (Glutathione-dependent dehydroascorbate reductase) (EC 1.8.5.1) (reversible) (No1) | HX [peroxisome] + R-S-glutathione [peroxisome] + 2.7825e-09 prot_P48239 [cytoplasm] => RX [peroxisome] + glutathione [peroxisome] | several | - | GTO1 | -
r_4209No1: Glutathione S-transferase omega-like 2 (EC 2.5.1.18) (Extracellular mutant protein 4) (Glutathione-dependent dehydroascorbate reductase) (EC 1.8.5.1) (No1) | 2 glutathione [peroxisome] + dehydroascorbate [peroxisome] + 5.565e-09 prot_P48239 [cytoplasm] => glutathione disulfide [peroxisome] + ascorbate [peroxisome] | several | - | GTO1 | -
r_4209_REVNo1: Glutathione S-transferase omega-like 2 (EC 2.5.1.18) (Extracellular mutant protein 4) (Glutathione-dependent dehydroascorbate reductase) (EC 1.8.5.1) (reversible) (No1) | glutathione disulfide [peroxisome] + ascorbate [peroxisome] + 2.7825e-09 prot_P48239 [cytoplasm] => 2 glutathione [peroxisome] + dehydroascorbate [peroxisome] | several | - | GTO1 | -
draw_prot_P48360 | 56.2365 prot_pool => prot_P48360 | cytoplasm | - | ARH1 | -
r_0043No2: 3-hexaprenyl-4,5-dihydroxybenzoate hydroxylase (No2) | pmet_r_0043 + 5.4897e-06 prot_P48360 => 3-hexaprenyl-4,5-dihydroxybenzoic acid | cytoplasm | - | ARH1 | -
r_1100: 3-hexaprenyl-4,5-dihydroxybenzoate transport | 3-hexaprenyl-4,5-dihydroxybenzoic acid [cytoplasm] => 3-hexaprenyl-4,5-dihydroxybenzoic acid [mitochondrion] | several | - | - | -
r_1100_REV: 3-hexaprenyl-4,5-dihydroxybenzoate transport (reversible) | 3-hexaprenyl-4,5-dihydroxybenzoic acid [mitochondrion] => 3-hexaprenyl-4,5-dihydroxybenzoic acid [cytoplasm] | several | - | - | -
draw_prot_P48445 | 76.362 prot_pool => prot_P48445 | cytoplasm | - | BPL1 | -
draw_prot_P48525 | 61.6027 prot_pool => prot_P48525 | cytoplasm | - | MSE1 | -
draw_prot_P48526 | 115.792 prot_pool => prot_P48526 | cytoplasm | - | ISM1 | -
draw_prot_P48527 | 55.2869 prot_pool => prot_P48527 | cytoplasm | - | MSY1 | -
draw_prot_P48567 | 45.2728 prot_pool => prot_P48567 | cytoplasm | - | PUS4 | -
draw_prot_P48570 | 47.0984 prot_pool => prot_P48570 | cytoplasm | - | LYS20 | -
draw_prot_P48836 | 12.7125 prot_pool => prot_P48836 | cytoplasm | - | VMA10 | -
draw_prot_P49017 | 34.6842 prot_pool => prot_P49017 | cytoplasm | - | COQ5 | -
draw_prot_P49089 | 64.4697 prot_pool => prot_P49089 | cytoplasm | - | ASN1 | -
draw_prot_P49090 | 64.5927 prot_pool => prot_P49090 | cytoplasm | - | ASN2 | -
draw_prot_P49095 | 114.45 prot_pool => prot_P49095 | cytoplasm | - | GCV2 | -
draw_prot_P49367 | 75.1499 prot_pool => prot_P49367 | cytoplasm | - | LYS4 | -
draw_prot_P49435 | 20.5866 prot_pool => prot_P49435 | cytoplasm | - | APT1 | -
draw_prot_P49723 | 40.0541 prot_pool => prot_P49723 | cytoplasm | - | RNR4 | -
draw_prot_P49775 | 23.5415 prot_pool => prot_P49775 | cytoplasm | - | HNT2 | -
draw_prot_P49954 | 32.5489 prot_pool => prot_P49954 | cytoplasm | - | NIT3 | -
draw_prot_P50076 | 61.7919 prot_pool => prot_P50076 | cytoplasm | - | DIE2 | -
draw_prot_P50094 | 56.3933 prot_pool => prot_P50094 | cytoplasm | - | IMD4 | -
draw_prot_P50095 | 56.5842 prot_pool => prot_P50095 | cytoplasm | - | IMD3 | -
draw_prot_P50107 | 37.2084 prot_pool => prot_P50107 | cytoplasm | - | GLO1 | -
draw_prot_P50113 | 30.6828 prot_pool => prot_P50113 | cytoplasm | - | LYS5 | -
draw_prot_P50264 | 57.8051 prot_pool => prot_P50264 | cytoplasm | - | FMS1 | -
draw_prot_P50277 | 53.7081 prot_pool => prot_P50277 | cytoplasm | - | BIO3 | -
draw_prot_P50861 | 18.5553 prot_pool => prot_P50861 | cytoplasm | - | RIB4 | -
draw_prot_P50942 | 133.33 prot_pool => prot_P50942 | cytoplasm | - | INP52 | -
draw_prot_P51601 | 27.7688 prot_pool => prot_P51601 | cytoplasm | - | FOL2 | -
draw_prot_P52290 | 53.0758 prot_pool => prot_P52290 | cytoplasm | - | DIA3 | -
r_2064No1: thiamin phosphatase (No1) | H2O + TMP + 2.9899e-07 prot_P52290 => phosphate + thiamine | cytoplasm | - | DIA3 | -
draw_prot_P52489 | 55.1948 prot_pool => prot_P52489 | cytoplasm | - | PYK2 | -
draw_prot_P52867 | 84.7748 prot_pool => prot_P52867 | cytoplasm | - | PMT5 | -
draw_prot_P52892 | 56.7692 prot_pool => prot_P52892 | cytoplasm | - | ALT2 | -
draw_prot_P52893 | 66.4209 prot_pool => prot_P52893 | cytoplasm | - | ALT1 | -
draw_prot_P52910 | 75.4908 prot_pool => prot_P52910 | cytoplasm | - | ACS2 | -
draw_prot_P52911 | 63.5072 prot_pool => prot_P52911 | cytoplasm | - | EXG2 | -
draw_prot_P53008 | 96.5057 prot_pool => prot_P53008 | cytoplasm | - | CWH41 | -
draw_prot_P53037 | 130.064 prot_pool => prot_P53037 | cytoplasm | - | PSD2 | -
draw_prot_P53045 | 36.4787 prot_pool => prot_P53045 | cytoplasm | - | ERG25 | -
draw_prot_P53051 | 68.5907 prot_pool => prot_P53051 | cytoplasm | - | IMA1 | -
draw_prot_P53078 | 31.9684 prot_pool => prot_P53078 | cytoplasm | - | SDT1 | -
draw_prot_P53090 | 56.1773 prot_pool => prot_P53090 | cytoplasm | - | ARO8 | -
draw_prot_P53095 | 47.8273 prot_pool => prot_P53095 | cytoplasm | - | DSD1 | -
draw_prot_P53101 | 51.828 prot_pool => prot_P53101 | cytoplasm | - | STR3 | -
draw_prot_P53128 | 68.5596 prot_pool => prot_P53128 | cytoplasm | - | MET13 | -
draw_prot_P53164 | 43.5159 prot_pool => prot_P53164 | cytoplasm | - | NPY1 | -
draw_prot_P53167 | 41.8909 prot_pool => prot_P53167 | cytoplasm | - | PUS2 | -
draw_prot_P53178 | 22.6608 prot_pool => prot_P53178 | cytoplasm | - | ALG13 | -
draw_prot_P53184 | 24.993 prot_pool => prot_P53184 | cytoplasm | - | PNC1 | -
draw_prot_P53199 | 38.706 prot_pool => prot_P53199 | cytoplasm | - | ERG26 | -
draw_prot_P53204 | 44.9087 prot_pool => prot_P53204 | cytoplasm | - | NMA2 | -
draw_prot_P53206 | 42.8003 prot_pool => prot_P53206 | cytoplasm | - | MCY1 | -
draw_prot_P53223 | 27.6488 prot_pool => prot_P53223 | cytoplasm | - | CAX4 | -
draw_prot_P53228 | 37.2531 prot_pool => prot_P53228 | cytoplasm | - | NQM1 | -
draw_prot_P53230 | 44.199 prot_pool => prot_P53230 | cytoplasm | - | TAM41 | -
r_4251No1: CTP:phosphatidate cytidyltransferase (No1) | CTP [mitochondrion] + phosphatidate [mitochondrion] + 3.1141e-05 prot_P53230 [cytoplasm] => diphosphate [mitochondrion] + H+ [mitochondrion] + CDP-diacylglycerol [mitochondrion] | several | - | TAM41 | -
r_4251_REVNo1: CTP:phosphatidate cytidyltransferase (reversible) (No1) | diphosphate [mitochondrion] + H+ [mitochondrion] + CDP-diacylglycerol [mitochondrion] + 3.1141e-05 prot_P53230 [cytoplasm] => CTP [mitochondrion] + phosphatidate [mitochondrion] | several | - | TAM41 | -
r_3960: CTP transport, mitochondrion-mitochondrial membrane | CTP [mitochondrion] => CTP [mitochondrial membrane] | several | - | - | -
r_3960_REV: CTP transport, mitochondrion-mitochondrial membrane (reversible) | CTP [mitochondrial membrane] => CTP [mitochondrion] | several | - | - | -
draw_prot_P53239 | 35.6499 prot_pool => prot_P53239 | cytoplasm | - | COX18 | -
draw_prot_P53264 | 52.0442 prot_pool => prot_P53264 | cytoplasm | - | CLD1 | -
draw_prot_P53296 | 61.8973 prot_pool => prot_P53296 | cytoplasm | - | ATF2 | -
draw_prot_P53306 | 70.3536 prot_pool => prot_P53306 | cytoplasm | - | GPI1 | -
draw_prot_P53312 | 46.9002 prot_pool => prot_P53312 | cytoplasm | - | LSC2 | -
draw_prot_P53314 | 26.7313 prot_pool => prot_P53314 | cytoplasm | - | CPD1 | -
r_0155No1: ADP-ribose 2,3-cyclic phosphodiesterase (No1) | 2',3'-cyclic AMP + H+ + H2O + 2.9551e-07 prot_P53314 => adenosine 2'-phosphate | cytoplasm | - | CPD1 | -
r_4495: alkaline phosphatase | adenosine 2'-phosphate + H2O => adenosine + phosphate | cytoplasm | 3.1.3.- | - | -
r_4465_REV: Adenosine- 2'-Monophosphate transport in via proton symport (reversible) | adenosine 2'-phosphate [cytoplasm] + H+ [cytoplasm] => H+ [extracellular] + adenosine 2'-phosphate [extracellular] | several | - | - | -
r_4465: Adenosine- 2'-Monophosphate transport in via proton symport | H+ [extracellular] + adenosine 2'-phosphate [extracellular] => adenosine 2'-phosphate [cytoplasm] + H+ [cytoplasm] | several | - | - | -
draw_prot_P53315 | 28.4474 prot_pool => prot_P53315 | cytoplasm | - | SOL4 | -
draw_prot_P53318 | 53.5271 prot_pool => prot_P53318 | cytoplasm | - | COQ6 | -
draw_prot_P53319 | 53.9224 prot_pool => prot_P53319 | cytoplasm | - | GND2 | -
draw_prot_P53332 | 34.3061 prot_pool => prot_P53332 | cytoplasm | - | CAB4 | -
draw_prot_P53341 | 68.0933 prot_pool => prot_P53341 | cytoplasm | - | MAL12 | -
draw_prot_P53598 | 35.0321 prot_pool => prot_P53598 | cytoplasm | - | LSC1 | -
draw_prot_P53615 | 24.8589 prot_pool => prot_P53615 | cytoplasm | - | NCE103 | -
r_1667No1: bicarbonate formation (No1) | CO2 + H2O + 2.9551e-10 prot_P53615 => bicarbonate + H+ | cytoplasm | - | NCE103 | -
draw_prot_P53629 | 74.022 prot_pool => prot_P53629 | cytoplasm | - | ARE2 | -
draw_prot_P53630 | 26.2565 prot_pool => prot_P53630 | cytoplasm | - | BIO4 | -
draw_prot_P53685 | 57.7014 prot_pool => prot_P53685 | cytoplasm | - | HST1 | -
draw_prot_P53686 | 39.9789 prot_pool => prot_P53686 | cytoplasm | - | HST2 | -
draw_prot_P53687 | 50.5236 prot_pool => prot_P53687 | cytoplasm | - | HST3 | -
draw_prot_P53688 | 41.7649 prot_pool => prot_P53688 | cytoplasm | - | HST4 | -
draw_prot_P53727 | 35.3664 prot_pool => prot_P53727 | cytoplasm | - | BUD17 | -
draw_prot_P53730 | 62.6717 prot_pool => prot_P53730 | cytoplasm | - | ALG12 | -
draw_prot_P53746 | 82.0143 prot_pool => prot_P53746 | cytoplasm | - | FRE4 | -
draw_prot_P53753 | 121.063 prot_pool => prot_P53753 | cytoplasm | - | DSE4 | -
draw_prot_P53823 | 25.2077 prot_pool => prot_P53823 | cytoplasm | - | SNO2 | -
draw_prot_P53824 | 32.0328 prot_pool => prot_P53824 | cytoplasm | - | SNZ2 | -
draw_prot_P53839 | 38.8309 prot_pool => prot_P53839 | cytoplasm | - | GOR1 | -
draw_prot_P53848 | 93.119 prot_pool => prot_P53848 | cytoplasm | - | FOL1 | -
draw_prot_P53852 | 87.5291 prot_pool => prot_P53852 | cytoplasm | - | CRS1 | -
draw_prot_P53868 | 63.776 prot_pool => prot_P53868 | cytoplasm | - | ALG9 | -
draw_prot_P53871 | 40.1803 prot_pool => prot_P53871 | cytoplasm | - | DUG3 | -
draw_prot_P53909 | 39.6346 prot_pool => prot_P53909 | cytoplasm | - | AAH1 | -
draw_prot_P53915 | 27.6892 prot_pool => prot_P53915 | cytoplasm | - | NRK1 | -
draw_prot_P53934 | 45.4963 prot_pool => prot_P53934 | cytoplasm | - | YNL092W | -
draw_prot_P53954 | 63.1425 prot_pool => prot_P53954 | cytoplasm | - | ALG11 | -
draw_prot_P53961 | 26.8164 prot_pool => prot_P53961 | cytoplasm | - | GPI15 | -
draw_prot_P53966 | 61.7271 prot_pool => prot_P53966 | cytoplasm | - | KTR5 | -
draw_prot_P53982 | 47.8558 prot_pool => prot_P53982 | cytoplasm | - | IDP3 | -
draw_prot_P54070 | 52.1274 prot_pool => prot_P54070 | cytoplasm | - | KTR6 | -
draw_prot_P54113 | 65.2818 prot_pool => prot_P54113 | cytoplasm | - | ADE16 | -
draw_prot_P54114 | 55.3845 prot_pool => prot_P54114 | cytoplasm | - | ALD3 | -
draw_prot_P54115 | 54.4134 prot_pool => prot_P54115 | cytoplasm | - | ALD6 | -
draw_prot_P54781 | 61.3337 prot_pool => prot_P54781 | cytoplasm | - | ERG5 | -
draw_prot_P54783 | 59.4929 prot_pool => prot_P54783 | cytoplasm | - | ALO1 | -
draw_prot_P54838 | 62.2059 prot_pool => prot_P54838 | cytoplasm | - | DAK1 | -
draw_prot_P54839 | 55.0128 prot_pool => prot_P54839 | cytoplasm | - | ERG13 | -
draw_prot_P54857 | 37.4997 prot_pool => prot_P54857 | cytoplasm | - | TGL2 | -
draw_prot_P54861 | 84.9712 prot_pool => prot_P54861 | cytoplasm | - | DNM1 | -
draw_prot_P54885 | 49.7399 prot_pool => prot_P54885 | cytoplasm | - | PRO2 | -
draw_prot_P61829 | 7.7594 prot_pool => prot_P61829 | cytoplasm | - | OLI1 | -
draw_prot_P62651 | 8.0393 prot_pool => prot_P62651 | cytoplasm | - | ERI1 | -
draw_prot_P80210 | 48.2787 prot_pool => prot_P80210 | cytoplasm | - | ADE12 | -
draw_prot_P80235 | 77.7648 prot_pool => prot_P80235 | cytoplasm | - | YAT1 | -
draw_prot_P81449 | 10.8753 prot_pool => prot_P81449 | cytoplasm | - | TIM11 | -
draw_prot_P81450 | 6.6877 prot_pool => prot_P81450 | cytoplasm | - | ATP18 | -
draw_prot_P81451 | 7.5337 prot_pool => prot_P81451 | cytoplasm | - | ATP19 | -
draw_prot_Q00055 | 42.8683 prot_pool => prot_Q00055 | cytoplasm | - | GPD1 | -
draw_prot_Q00711 | 70.2287 prot_pool => prot_Q00711 | cytoplasm | - | SDH1 | -
draw_prot_Q00764 | 56.147 prot_pool => prot_Q00764 | cytoplasm | - | TPS1 | -
draw_prot_Q00873 | 26.0759 prot_pool => prot_Q00873 | cytoplasm | - | CYT2 | -
draw_prot_Q00955 | 250.351 prot_pool => prot_Q00955 | cytoplasm | - | ACC1 | -
draw_prot_Q01217 | 94.8682 prot_pool => prot_Q01217 | cytoplasm | - | ARG56 | -
draw_prot_Q01519 | 9.7878 prot_pool => prot_Q01519 | cytoplasm | - | COX12 | -
draw_prot_Q01574 | 79.14 prot_pool => prot_Q01574 | cytoplasm | - | ACS1 | -
draw_prot_Q01662 | 43.3728 prot_pool => prot_Q01662 | cytoplasm | - | MAP1 | -
draw_prot_Q01802 | 51.7948 prot_pool => prot_Q01802 | cytoplasm | - | AAT1 | -
draw_prot_Q01896 | 120.316 prot_pool => prot_Q01896 | cytoplasm | - | ENA2 | -
draw_prot_Q01976 | 26.0867 prot_pool => prot_Q01976 | cytoplasm | - | YSA1 | -
draw_prot_Q02046 | 36.2391 prot_pool => prot_Q02046 | cytoplasm | - | MTD1 | -
draw_prot_Q02196 | 23.0602 prot_pool => prot_Q02196 | cytoplasm | - | MET14 | -
draw_prot_Q02207 | 98.7019 prot_pool => prot_Q02207 | cytoplasm | - | FOX2 | -
r_0057No1: 3-hydroxyacyl-CoA dehydrogenase (3-oxotetradecanoyl-CoA) (No1) | (S)-3-hydroxytetradecanoyl-CoA [peroxisome] + NAD [peroxisome] + 7.1592e-07 prot_Q02207 [cytoplasm] => 3-oxotetradecanoyl-CoA [peroxisome] + H+ [peroxisome] + NADH [peroxisome] | several | - | FOX2 | -
r_2248No1: 2-enoyl-CoA hydratase (3-hydroxydecanoyl-CoA) (No1) | H2O [peroxisome] + trans-dec-2-enoyl-CoA [peroxisome] + 7.1592e-07 prot_Q02207 [cytoplasm] => (R)-3-hydroxydecanoyl-CoA [peroxisome] | several | - | FOX2 | -
r_2266No1: 3-hydroxyacyl-CoA dehydrogenase (3-oxodecanoyl-CoA) (No1) | (R)-3-hydroxydecanoyl-CoA [peroxisome] + NAD [peroxisome] + 7.1592e-07 prot_Q02207 [cytoplasm] => 3-oxodecanoyl-CoA [peroxisome] + H+ [peroxisome] + NADH [peroxisome] | several | - | FOX2 | -
r_2249No1: 2-enoyl-CoA hydratase (3-hydroxydodecanoyl-CoA) (No1) | H2O [peroxisome] + trans-dodec-2-enoyl-CoA [peroxisome] + 7.1592e-07 prot_Q02207 [cytoplasm] => (R)-3-hydroxylauroyl-CoA [peroxisome] | several | - | FOX2 | -
r_2267No1: 3-hydroxyacyl-CoA dehydrogenase (3-oxododecanoyl-CoA) (No1) | (R)-3-hydroxylauroyl-CoA [peroxisome] + NAD [peroxisome] + 7.1592e-07 prot_Q02207 [cytoplasm] => 3-oxolauroyl-CoA [peroxisome] + H+ [peroxisome] + NADH [peroxisome] | several | - | FOX2 | -
r_2250No1: 2-enoyl-CoA hydratase (3-hydroxytetradecanoyl-CoA) (No1) | H2O [peroxisome] + trans-tetradec-2-enoyl-CoA [peroxisome] + 7.1592e-07 prot_Q02207 [cytoplasm] => (S)-3-hydroxytetradecanoyl-CoA [peroxisome] | several | - | FOX2 | -
r_2251No1: 2-enoyl-CoA hydratase (3-hydroxyhexadecanoyl-CoA) (No1) | H2O [peroxisome] + hexadec-2-enoyl-CoA [peroxisome] + 7.1592e-07 prot_Q02207 [cytoplasm] => (S)-3-hydroxypalmitoyl-CoA [peroxisome] | several | - | FOX2 | -
r_2268No1: 3-hydroxyacyl-CoA dehydrogenase (3-oxohexadecanoyl-CoA) (No1) | (S)-3-hydroxypalmitoyl-CoA [peroxisome] + NAD [peroxisome] + 7.1592e-07 prot_Q02207 [cytoplasm] => 3-oxopalmitoyl-CoA [peroxisome] + H+ [peroxisome] + NADH [peroxisome] | several | - | FOX2 | -
r_2252No1: 2-enoyl-CoA hydratase (3-hydroxyoctadecanoyl-CoA) (No1) | H2O [peroxisome] + trans-octadec-2-enoyl-CoA [peroxisome] + 7.1592e-07 prot_Q02207 [cytoplasm] => 3-hydroxyoctadecanoyl-CoA [peroxisome] | several | - | FOX2 | -
r_2269No1: 3-hydroxyacyl-CoA dehydrogenase (3-oxooctadecanoyl-CoA) (No1) | 3-hydroxyoctadecanoyl-CoA [peroxisome] + NAD [peroxisome] + 7.1592e-07 prot_Q02207 [cytoplasm] => 3-oxooctadecanoyl-CoA [peroxisome] + H+ [peroxisome] + NADH [peroxisome] | several | - | FOX2 | -
r_2253No1: 2-enoyl-CoA hydratase (3-hydroxyhexacosanoyl-CoA) (No1) | H2O [peroxisome] + trans-hexacos-2-enoyl-CoA [peroxisome] + 7.1592e-07 prot_Q02207 [cytoplasm] => (S)-3-hydroxyhexacosanoyl-CoA [peroxisome] | several | - | FOX2 | -
r_2270No1: 3-hydroxyacyl-CoA dehydrogenase (3-oxohexacosanoyl-CoA) (No1) | (S)-3-hydroxyhexacosanoyl-CoA [peroxisome] + NAD [peroxisome] + 7.1592e-07 prot_Q02207 [cytoplasm] => 3-oxohexacosanoyl-CoA [peroxisome] + H+ [peroxisome] + NADH [peroxisome] | several | - | FOX2 | -
r_2254No1: 2-enoyl-CoA hydratase (3-hydroxybutanoyl-CoA) (No1) | H2O [peroxisome] + but-2-enoyl-CoA [peroxisome] + 7.1592e-07 prot_Q02207 [cytoplasm] => (R)-3-hydroxybutanoyl-CoA [peroxisome] | several | - | FOX2 | -
r_2271No1: 3-hydroxyacyl-CoA dehydrogenase (3-oxobutanoyl-CoA) (No1) | NAD [peroxisome] + (R)-3-hydroxybutanoyl-CoA [peroxisome] + 7.1592e-07 prot_Q02207 [cytoplasm] => H+ [peroxisome] + NADH [peroxisome] + acetoacetyl-CoA [peroxisome] | several | - | FOX2 | -
r_2255No1: 2-enoyl-CoA hydratase (3-hydroxyhexanoyl-CoA) (No1) | H2O [peroxisome] + trans-hex-2-enoyl-CoA [peroxisome] + 7.1592e-07 prot_Q02207 [cytoplasm] => (R)-3-hydroxyhexanoyl-CoA [peroxisome] | several | - | FOX2 | -
r_2272No1: 3-hydroxyacyl-CoA dehydrogenase (3-oxohexanoyl-CoA) (No1) | NAD [peroxisome] + (R)-3-hydroxyhexanoyl-CoA [peroxisome] + 7.1592e-07 prot_Q02207 [cytoplasm] => H+ [peroxisome] + NADH [peroxisome] + 3-oxohexanoyl-CoA [peroxisome] | several | - | FOX2 | -
r_2256No1: 2-enoyl-CoA hydratase (3-hydroxyoctanoyl-CoA) (No1) | H2O [peroxisome] + trans-oct-2-enoyl-CoA [peroxisome] + 7.1592e-07 prot_Q02207 [cytoplasm] => (R)-3-hydroxyoctanoyl-CoA [peroxisome] | several | - | FOX2 | -
r_2273No1: 3-hydroxyacyl-CoA dehydrogenase (3-oxooctanoyl-CoA) (No1) | NAD [peroxisome] + (R)-3-hydroxyoctanoyl-CoA [peroxisome] + 7.1592e-07 prot_Q02207 [cytoplasm] => H+ [peroxisome] + NADH [peroxisome] + 3-oxooctanoyl-CoA [peroxisome] | several | - | FOX2 | -
r_2257No1: 2-enoyl-CoA hydratase (3-hydroxyicosanoyl-CoA) (No1) | H2O [peroxisome] + trans-icos-2-enoyl-CoA [peroxisome] + 7.1592e-07 prot_Q02207 [cytoplasm] => (R)-3-hydroxyicosanoyl-CoA [peroxisome] | several | - | FOX2 | -
r_2274No1: 3-hydroxyacyl-CoA dehydrogenase (3-oxoicosanoyl-CoA) (No1) | NAD [peroxisome] + (R)-3-hydroxyicosanoyl-CoA [peroxisome] + 7.1592e-07 prot_Q02207 [cytoplasm] => H+ [peroxisome] + NADH [peroxisome] + 3-oxoicosanoyl-CoA [peroxisome] | several | - | FOX2 | -
r_2258No1: 2-enoyl-CoA hydratase (3-hydroxydocosanoyl-CoA) (No1) | H2O [peroxisome] + trans-docos-2-enoyl-CoA [peroxisome] + 7.1592e-07 prot_Q02207 [cytoplasm] => (R)-3-hydroxydocosanoyl-CoA [peroxisome] | several | - | FOX2 | -
r_2275No1: 3-hydroxyacyl-CoA dehydrogenase (3-oxodocosanoyl-CoA) (No1) | NAD [peroxisome] + (R)-3-hydroxydocosanoyl-CoA [peroxisome] + 7.1592e-07 prot_Q02207 [cytoplasm] => H+ [peroxisome] + NADH [peroxisome] + 3-oxodocosanoyl-CoA [peroxisome] | several | - | FOX2 | -
r_2259No1: 2-enoyl-CoA hydratase (3-hydroxytetracosanoyl-CoA) (No1) | H2O [peroxisome] + trans-tetracos-2-enoyl-CoA [peroxisome] + 7.1592e-07 prot_Q02207 [cytoplasm] => (R)-3-hydroxytetracosanoyl-CoA [peroxisome] | several | - | FOX2 | -
r_2276No1: 3-hydroxyacyl-CoA dehydrogenase (3-oxotetracosanoyl-CoA) (No1) | NAD [peroxisome] + (R)-3-hydroxytetracosanoyl-CoA [peroxisome] + 7.1592e-07 prot_Q02207 [cytoplasm] => H+ [peroxisome] + NADH [peroxisome] + 3-oxotetracosanoyl-CoA [peroxisome] | several | - | FOX2 | -
r_2260No1: 2-enoyl-CoA hydratase (3-hydroxy-cis-hexadec-9-enoyl-CoA) (No1) | H2O [peroxisome] + trans-2,cis-9-hexadecadienoyl-CoA [peroxisome] + 7.1592e-07 prot_Q02207 [cytoplasm] => (R)-3-hydroxy-cis-hexadec-9-enoyl-CoA [peroxisome] | several | - | FOX2 | -
r_2277No1: 3-hydroxyacyl-CoA dehydrogenase (3-oxo-cis-hexadec-9-enoyl-CoA) (No1) | NAD [peroxisome] + (R)-3-hydroxy-cis-hexadec-9-enoyl-CoA [peroxisome] + 7.1592e-07 prot_Q02207 [cytoplasm] => H+ [peroxisome] + NADH [peroxisome] + 3-oxo-cis-hexadec-9-enoyl-CoA [peroxisome] | several | - | FOX2 | -
r_2261No1: 2-enoyl-CoA hydratase (3-hydroxy-cis-tetradec-7-enoyl-CoA) (No1) | H2O [peroxisome] + trans-2,cis-7-tetradecadienoyl-CoA [peroxisome] + 7.1592e-07 prot_Q02207 [cytoplasm] => (R)-3-hydroxy-cis-tetradec-7-enoyl-CoA [peroxisome] | several | - | FOX2 | -
r_2278No1: 3-hydroxyacyl-CoA dehydrogenase (3-oxo-cis-tetradec-7-enoyl-CoA) (No1) | NAD [peroxisome] + (R)-3-hydroxy-cis-tetradec-7-enoyl-CoA [peroxisome] + 7.1592e-07 prot_Q02207 [cytoplasm] => H+ [peroxisome] + NADH [peroxisome] + 3-oxo-cis-tetradec-7-enoyl-CoA [peroxisome] | several | - | FOX2 | -
r_2262No1: 2-enoyl-CoA hydratase (3-hydroxy-cis-dodec-5-enoyl-CoA) (No1) | H2O [peroxisome] + trans-2,cis-5-dodecadienoyl-CoA [peroxisome] + 7.1592e-07 prot_Q02207 [cytoplasm] => (R)-3-hydroxy-cis-dodec-5-enoyl-CoA [peroxisome] | several | - | FOX2 | -
r_2279No1: 3-hydroxyacyl-CoA dehydrogenase (3-oxo-cis-dodec-5-enoyl-CoA) (No1) | NAD [peroxisome] + (R)-3-hydroxy-cis-dodec-5-enoyl-CoA [peroxisome] + 7.1592e-07 prot_Q02207 [cytoplasm] => H+ [peroxisome] + NADH [peroxisome] + 3-oxo-cis-dodec-5-enoyl-CoA [peroxisome] | several | - | FOX2 | -
r_2263No1: 2-enoyl-CoA hydratase (3-hydroxy-cis-octadec-9-enoyl-CoA) (No1) | H2O [peroxisome] + trans-2,cis-9-octadecadienoyl-CoA [peroxisome] + 7.1592e-07 prot_Q02207 [cytoplasm] => (R)-3-hydroxy-cis-octadec-9-enoyl-CoA [peroxisome] | several | - | FOX2 | -
r_2280No1: 3-hydroxyacyl-CoA dehydrogenase (3-oxo-cis-octadec-9-enoyl-CoA) (No1) | NAD [peroxisome] + (R)-3-hydroxy-cis-octadec-9-enoyl-CoA [peroxisome] + 7.1592e-07 prot_Q02207 [cytoplasm] => H+ [peroxisome] + NADH [peroxisome] + 3-oxo-cis-octadec-9-enoyl-CoA [peroxisome] | several | - | FOX2 | -
r_2264No1: 2-enoyl-CoA hydratase (3-hydroxy-cis-hexadec-7-enoyl-CoA) (No1) | H2O [peroxisome] + trans-2,cis-7-hexadecadienoyl-CoA [peroxisome] + 7.1592e-07 prot_Q02207 [cytoplasm] => (R)-3-hydroxy-cis-hexadec-7-enoyl-CoA [peroxisome] | several | - | FOX2 | -
r_2281No1: 3-hydroxyacyl-CoA dehydrogenase (3-oxo-cis-hexadec-7-enoyl-CoA) (No1) | NAD [peroxisome] + (R)-3-hydroxy-cis-hexadec-7-enoyl-CoA [peroxisome] + 7.1592e-07 prot_Q02207 [cytoplasm] => H+ [peroxisome] + NADH [peroxisome] + 3-oxo-cis-hexadec-7-enoyl-CoA [peroxisome] | several | - | FOX2 | -
r_2265No1: 2-enoyl-CoA hydratase (3-hydroxy-cis-tetradec-5-enoyl-CoA) (No1) | H2O [peroxisome] + trans-2,cis-5-tetradecadienoyl-CoA [peroxisome] + 7.1592e-07 prot_Q02207 [cytoplasm] => (R)-3-hydroxy-cis-tetradec-5-enoyl-CoA [peroxisome] | several | - | FOX2 | -